Path2Models BMID000000142172: Reactions with no subsystem
Organism: Gluconobacter oxydans H24
17 reactions and 29 genes.

- H(+) + thioredoxin + trioxidosulfanidosulfate(1-) + O-acetyl-L-serine zwitterion ⇌ thioredoxin disulfide + acetate + L-cysteine zwitterion + HSO(3)(-) in the intracellular. O3-acetyl-L-serine:thiosulfate 2-amino-2-carboxyethyltransferase (reducing, L-cysteine-forming) (EC 2.5.1.47, 2.5.1.49, 4.2.99.8), encoded by B932_0435 or B932_0756. KEGG R04859.
- citrate ⇌ acetate + oxaloacetate in the intracellular. citrate oxaloacetate-lyase (forming acetate from the pro-S carboxymethyl group of citrate) (EC 4.1.3.6), encoded by B932_3524. KEGG R00362.
- prop-2-ynal + pyrroloquinoline quinol(3-) ⇌ prop-2-yn-1-ol + pyrroloquinoline quinone in the intracellular. R05062 (EC 1.1.2.8, 1.1.99.8), encoded by B932_1062. KEGG R05062.
- 2 H2O + formaldehyde ⇌ methanol + hydrogen peroxide in the intracellular. methanol:hydrogen-peroxide oxidoreductase (EC 1.11.1.21, 1.11.1.6, 1.11.1.7), encoded by B932_0974 or B932_1047 or B932_3307 or B932_2236. KEGG R00602.
- H2O + cystathionine ⇌ homocysteine zwitterion + NH4(+) + pyruvate in the intracellular. Cystathionine L-homocysteine-lyase (deaminating) (EC 4.4.1.8), encoded by B932_1133 or B932_2457. KEGG R01285.
- pyruvate + 2-Hydroxyethyl-ThPP ⇌ H(+) + 2-acetyllactate + Thiamine diphosphate in the intracellular. 2-Acetolactate pyruvate-lyase (carboxylating) (EC 2.2.1.6), encoded by B932_1037 or B932_1038. KEGG R03050, R04672.
- CoA + pyruvate + NAD(+) ⇌ NADH(2-) + CO(2) + acetyl-CoA(4-) in the intracellular. pyruvate:NAD+ 2-oxidoreductase (CoA-acetylating) (EC 1.2.1.-, 1.2.1.51, 1.2.4.1, 1.8.1.4, 2.3.1.12), encoded by B932_2706 or B932_2707 or B932_2708 or B932_2709. KEGG R00209.
- acetyl-CoA(4-) + Carboxybiotin-carboxyl-carrier protein ⇌ malonyl-CoA(5-) + Holo-[carboxylase] in the intracellular. Acetyl-CoA:carbon-dioxide ligase (ADP-forming) (EC 6.4.1.2), encoded by B932_0280 or B932_0931 or B932_1937 or B932_1938 or B932_3048 or B932_3049. KEGG R04386.
- ATP + bicarbonate + Holo-[carboxylase] ⇌ Carboxybiotin-carboxyl-carrier protein + ADP + phosphate in the intracellular. biotin-carboxyl-carrier-protein:carbon-dioxide ligase (ADP-forming) (EC 6.3.4.14), encoded by B932_1938 or B932_3048 or B932_0280 or B932_0931 or B932_1937 or B932_3049. KEGG R04385.
- CoA + 2-oxoglutarate + NAD(+) ⇌ NADH(2-) + CO(2) + succinyl-CoA(5-) in the intracellular. 2-Oxoglutarate dehydrogenase complex (EC 1.2.1.52, 1.2.4.2, 1.8.1.4, 2.3.1.61), encoded by B932_1057 or B932_1286 or B932_2706. KEGG R08549.
- 2 H(+) + 2-oxoglutarate + Enzyme N6-(lipoyl)lysine ⇌ CO(2) + [Dihydrolipoyllysine-residue succinyltransferase] S-succinyldihydrolipoyllysine in the intracellular. 2-oxoglutarate:[dihydrolipoyllysine-residue succinyltransferase]-lipoyllysine 2-oxidoreductase (decarboxylating, acceptor-succinylating) (EC 1.2.4.2), encoded by B932_1057 or B932_1286 or B932_2706. KEGG R01700.
- NAD(+) + (2R,3S)-3-isopropylmalate(2-) ⇌ NADH(2-) + CO(2) + 4-methyl-2-oxopentanoate in the intracellular. RXN-13158.c (EC 1.1.1.85), encoded by B932_2288. KEGG R10052.
- isocitrate(3-) ⇌ citrate in the intracellular. citrate hydroxymutase (EC 4.2.1.3), encoded by B932_1560. KEGG R01324.
- (2S)-2-isopropylmalate(2-) ⇌ (2R,3S)-3-isopropylmalate(2-) in the intracellular. 3-isopropylmalate dehydratase (EC 4.2.1.33), encoded by B932_2286 or B932_2287. KEGG R10170.
- glycine + L-tyrosine zwitterion + L-aspartate(1-) + L-lysinium(1+) + L-threonine zwitterion + L-isoleucine zwitterion + L-leucine zwitterion + L-valine zwitterion + L-argininium(1+) + L-asparagine zwitterion + glutamate(1-) + L-glutamine zwitterion + L-proline + L-histidine zwitterion + L-alanine zwitterion + L-serine + L-cysteine zwitterion + L-methionine zwitterion + L-phenylalanine + L-tryptophan zwitterion + AMP + GMP(3-) + CMP + UMP(2-) + dAMP + dGMP(2-) + dCMP(2-) + dTMP + glycogen + ATP → ADP + phosphate + biomass in the biomass. BIOMASS_REACTION, no gene assigned.
- 2-iminoacetate + C15815 + L-tyrosine zwitterion ⇌ 4-methyl-5-(2-phosphonatooxyethyl)thiazole(2-) in the intracellular. R07465, encoded by B932_2521. KEGG R07465.
- 4-methyl-5-(2-phosphonatooxyethyl)thiazole(2-) ⇌ C15815 + 1-deoxy-D-xylulose 5-phosphate(2-) + L-tyrosine zwitterion in the intracellular. R07464, encoded by B932_2521. KEGG R07464.